Microbial metabolism in diverse environments - Achromobacter sp. ES-001 (part 2 of 3)
KEGG pathway acha01120
Organism: Achromobacter sp. ES-001 (Prokaryotes > Bacteria > Betaproteobacteria > Achromobacter)
Projected from a reference pathway through KEGG orthologs, so not all of it need apply to this organism.

Further reactions:
(S)-3-Hydroxybutanoyl-CoA <=> Acetoacetyl-CoA. (S)-3-Hydroxybutanoyl-CoA + NAD+ <=> Acetoacetyl-CoA + NADH + H+ (R01975, EC 1.1.1.35). Catalysed by 3-hydroxyacyl-CoA dehydrogenase / enoyl-CoA hydratase / 3-hydroxybutyryl-CoA epimerase: KYT87_18950; 3-hydroxyacyl-CoA dehydrogenase: KYT87_12435, KYT87_16535, KYT87_18960, KYT87_20125.
Acetoacetyl-CoA <=> Acetyl-CoA. 2 Acetyl-CoA <=> CoA + Acetoacetyl-CoA (R00238, EC 2.3.1.16, 2.3.1.9). Catalysed by acetyl-CoA C-acetyltransferase: KYT87_00515, KYT87_15850, KYT87_18555, KYT87_18945; acetyl-CoA acyltransferase: KYT87_12430, KYT87_16685, KYT87_18965, KYT87_27270.
2-Hydroxymuconate semialdehyde <=> 2-Hydroxymuconate. 2-Hydroxymuconate semialdehyde + NAD+ + H2O <=> 2-Hydroxymuconate + NADH + H+ (R02762, EC 1.2.1.85). Catalysed by aminomuconate-semialdehyde/2-hydroxymuconate-6-semialdehyde dehydrogenase: KYT87_24630.
2-Hydroxymuconate <=> gamma-Oxalocrotonate (R03966, EC 5.3.2.6). Catalysed by 4-oxalocrotonate tautomerase: KYT87_07680, KYT87_20640.
2-Hydroxy-5-methyl-cis,cis-muconic semialdehyde <=> 2-Hydroxy-5-methyl-cis,cis-muconate. 2-Hydroxy-5-methyl-cis,cis-muconic semialdehyde + NAD+ + H2O <=> 2-Hydroxy-5-methyl-cis,cis-muconate + NADH + H+ (R05353, EC 1.2.1.85). Catalysed by aminomuconate-semialdehyde/2-hydroxymuconate-6-semialdehyde dehydrogenase: KYT87_24630.
2-Hydroxy-5-methyl-cis,cis-muconate <=> 2-Oxo-5-methyl-cis-muconate (R05389, EC 5.3.2.6). Catalysed by 4-oxalocrotonate tautomerase: KYT87_07680, KYT87_20640.
Acetoacetyl-CoA <=> (R)-3-Hydroxybutanoyl-CoA. (R)-3-Hydroxybutanoyl-CoA + NADP+ <=> Acetoacetyl-CoA + NADPH + H+ (R01977, EC 1.1.1.36). Catalysed by acetoacetyl-CoA reductase: KYT87_05955, phbB (KYT87_07145), phbB (KYT87_25510).
Oxaloacetate + Acetyl-CoA <=> Citrate. Citrate + CoA <=> Acetyl-CoA + H2O + Oxaloacetate (R00351, EC 2.3.3.1, 2.3.3.5). Catalysed by citrate synthase: KYT87_06940, KYT87_26965; 2-methylcitrate synthase: prpC.
Isocitrate <=> Oxalosuccinate. Isocitrate + NADP+ <=> Oxalosuccinate + NADPH + H+ (R01899, EC 1.1.1.42). Catalysed by isocitrate dehydrogenase: icd, KYT87_14950.
Oxalosuccinate <=> 2-Oxoglutarate. Oxalosuccinate <=> 2-Oxoglutarate + CO2 (R00268, EC 1.1.1.42). Catalysed by isocitrate dehydrogenase: icd, KYT87_14950.
2-Oxoglutarate <=> L-Glutamate. L-Glutamate + NADP+ + H2O <=> 2-Oxoglutarate + Ammonia + NADPH + H+ (R00248, EC 1.4.1.13, 1.4.1.3, 1.4.1.4). Catalysed by glutamate dehydrogenase (NAD(P)+): KYT87_11730; glutamate dehydrogenase (NADP+): gdhA (KYT87_28235); glutamate synthase (NADPH) large chain: KYT87_00985; glutamate synthase (NADPH) small chain: KYT87_00980.
5-Oxopentanoate <=> Glutarate. 5-Oxopentanoate + NAD+ + H2O <=> Glutarate + NADH + H+ (R02401, EC 1.2.1.20). Catalysed by succinate-semialdehyde dehydrogenase / glutarate-semialdehyde dehydrogenase: KYT87_00420, KYT87_18810, KYT87_29245.
Glutarate <=> Glutaryl-CoA. Glutarate + Succinyl-CoA <=> Glutaryl-CoA + Succinate (R13035, EC 2.8.3.-). Catalysed by glutaryl-CoA transferase: KYT87_01935, KYT87_03935, KYT87_21570, KYT87_25615.
Glutaryl-CoA <=> Crotonoyl-CoA. Glutaryl-CoA + Electron-transferring flavoprotein <=> Crotonoyl-CoA + Reduced electron-transferring flavoprotein + CO2 (R02488, EC 1.3.8.6). Catalysed by glutaryl-CoA dehydrogenase: KYT87_22490.
D-Lysine <=> 6-Amino-2-oxohexanoate (R13034). Catalysed by D-lysine oxidase: KYT87_13935.
Delta1-Piperideine-2-carboxylate <=> L-Pipecolate. L-Pipecolate + NADP+ <=> Delta1-Piperideine-2-carboxylate + NADPH + H+ (R02203, EC 1.5.1.21). Catalysed by delta1-piperideine-2-carboxylate reductase: KYT87_19760.
L-2-Aminoadipate 6-semialdehyde <=> L-2-Aminoadipate (R13037). Catalysed by L-aminoadipate-semialdehyde dehydrogenase: KYT87_19935.
trans-Cinnamate <=> cis-3-(3-Carboxyethenyl)-3,5-cyclohexadiene-1,2-diol. trans-Cinnamate + Oxygen + NADH + H+ <=> cis-3-(3-Carboxyethenyl)-3,5-cyclohexadiene-1,2-diol + NAD+ (R06783, EC 1.14.12.19). Catalysed by 3-phenylpropionate/trans-cinnamate dioxygenase ferredoxin reductase component: KYT87_14415.
trans-3-Hydroxycinnamate <=> trans-2,3-Dihydroxycinnamate. trans-3-Hydroxycinnamate + Oxygen + NADH + H+ <=> trans-2,3-Dihydroxycinnamate + H2O + NAD+ (R06787, EC 1.14.13.127). Catalysed by 3-(3-hydroxy-phenyl)propionate hydroxylase: KYT87_03830, KYT87_25160.
p-Tolualdehyde <=> Toluate. p-Tolualdehyde + NADP+ + H2O <=> Toluate + NADPH + H+ (R05289, EC 1.2.1.28). Catalysed by benzaldehyde dehydrogenase (NAD): KYT87_20590.
2-Methylbenzaldehyde <=> o-Toluate. 2-Methylbenzaldehyde + NADP+ + H2O <=> o-Toluate + NADPH + H+ (R05663, EC 1.2.1.28). Catalysed by benzaldehyde dehydrogenase (NAD): KYT87_20590.
3-Methylbenzaldehyde <=> m-Methylbenzoate. 3-Methylbenzaldehyde + NADP+ + H2O <=> m-Methylbenzoate + NADPH + H+ (R05664, EC 1.2.1.28). Catalysed by benzaldehyde dehydrogenase (NAD): KYT87_20590.
Acetate <=> Acetyl-CoA. ATP + Acetate + CoA <=> AMP + Diphosphate + Acetyl-CoA (R00235, EC 6.2.1.1). Catalysed by acetyl-CoA synthetase: acs (KYT87_06690), KYT87_10390, acs (KYT87_22405), KYT87_25845.
10-Formyltetrahydrofolate <=> 5,10-Methenyltetrahydrofolate. 5,10-Methenyltetrahydrofolate + H2O <=> 10-Formyltetrahydrofolate + H+ (R01655, EC 3.5.4.9). Catalysed by methylenetetrahydrofolate dehydrogenase (NADP+) / methenyltetrahydrofolate cyclohydrolase: folD (KYT87_11025).
5,10-Methenyltetrahydrofolate <=> 5,10-Methylenetetrahydrofolate. 5,10-Methylenetetrahydrofolate + NADP+ <=> 5,10-Methenyltetrahydrofolate + NADPH (R01220, EC 1.5.1.5). Catalysed by methylenetetrahydrofolate dehydrogenase (NADP+) / methenyltetrahydrofolate cyclohydrolase: folD.
5,10-Methylenetetrahydrofolate <=> 5-Methyltetrahydrofolate. 5-Methyltetrahydrofolate + NAD+ <=> 5,10-Methylenetetrahydrofolate + NADH + H+ (R07168, EC 1.5.1.54). Catalysed by methylenetetrahydrofolate reductase (NADH): metF (KYT87_28440).
Naphthalene <=> cis-1,2-Dihydronaphthalene-1,2-diol. Naphthalene + Oxygen + NADH + H+ <=> cis-1,2-Dihydronaphthalene-1,2-diol + NAD+ (R02968, EC 1.14.12.12). Catalysed by naphthalene 1,2-dioxygenase ferredoxin component: KYT87_04190.
(2R)-3-Sulfolactate <=> 3-Sulfopyruvate. (2R)-3-Sulfolactate + NAD+ <=> 3-Sulfopyruvate + NADH + H+ (R07136, EC 1.1.1.37). Catalysed by malate dehydrogenase: KYT87_06905.
D-Galactonate <=> 2-Dehydro-3-deoxy-D-galactonate. D-Galactonate <=> 2-Dehydro-3-deoxy-D-galactonate + H2O (R03033, EC 4.2.1.6). Catalysed by galactonate dehydratase: dgoD (KYT87_26065).
3-Oxopropanoate <=> Acetyl-CoA. 3-Oxopropanoate + CoA + NAD+ <=> Acetyl-CoA + CO2 + NADH + H+ (R00705, EC 1.2.1.18, 1.2.1.27). Catalysed by malonate-semialdehyde dehydrogenase (acetylating) / methylmalonate-semialdehyde dehydrogenase: KYT87_06655, KYT87_25335.
3-Oxopropanoate <=> Acetyl-CoA. 3-Oxopropanoate + CoA + NADP+ <=> Acetyl-CoA + CO2 + NADPH + H+ (R00706, EC 1.2.1.18). Catalysed by malonate-semialdehyde dehydrogenase (acetylating) / methylmalonate-semialdehyde dehydrogenase: KYT87_06655, KYT87_25335.
(S)-Malate <=> Pyruvate + CO2. (S)-Malate + NADP+ <=> Pyruvate + CO2 + NADPH + H+ (R00216, EC 1.1.1.40). Catalysed by malate dehydrogenase (oxaloacetate-decarboxylating)(NADP+): KYT87_06955, KYT87_22900, KYT87_23565.
Benzaldehyde <=> Benzoate. Benzaldehyde + NAD+ + H2O <=> Benzoate + NADH + H+ (R01419, EC 1.2.1.28). Catalysed by benzaldehyde dehydrogenase (NAD): KYT87_20590.
Thiosulfate <=> Tetrathionate. 2 Thiosulfate + 2 Ferricytochrome c <=> Tetrathionate + 2 Ferrocytochrome c (R00029, EC 1.8.2.2). Catalysed by thiosulfate dehydrogenase: KYT87_13475.
Anthranilate <=> Catechol. Anthranilate + Oxygen + NADH + H+ <=> Catechol + Ammonia + CO2 + NAD+ (R00823, EC 1.14.12.1). Catalysed by anthranilate 1,2-dioxygenase large subunit: KYT87_14405; anthranilate 1,2-dioxygenase small subunit: KYT87_14400; anthranilate 1,2-dioxygenase ferredoxin component: KYT87_14410.
Anthranilate <=> Catechol. Anthranilate + Oxygen + NADPH + H+ <=> Catechol + Ammonia + CO2 + NADP+ (R00825, EC 1.14.12.1). Catalysed by anthranilate 1,2-dioxygenase large subunit: KYT87_14405; anthranilate 1,2-dioxygenase small subunit: KYT87_14400; anthranilate 1,2-dioxygenase ferredoxin component: KYT87_14410.
Salicylate <=> 2,5-Dihydroxybenzoate. Salicylate + NADH + Oxygen + H+ <=> 2,5-Dihydroxybenzoate + NAD+ + H2O (R07709, EC 1.14.13.172). Catalysed by naphthalene 1,2-dioxygenase ferredoxin component: KYT87_04190; salicylate 5-hydroxylase large subunit: KYT87_04200; salicylate 5-hydroxylase small subunit: KYT87_04195.
Salicylate <=> 2,5-Dihydroxybenzoate. Salicylate + NADPH + Oxygen + H+ <=> 2,5-Dihydroxybenzoate + NADP+ + H2O (R07710, EC 1.14.13.172). Catalysed by naphthalene 1,2-dioxygenase ferredoxin component: KYT87_04190; salicylate 5-hydroxylase large subunit: KYT87_04200; salicylate 5-hydroxylase small subunit: KYT87_04195.
Acetaldehyde <=> Acetate. Acetaldehyde + NAD+ + H2O <=> Acetate + NADH + H+ (R00710, EC 1.2.1.3). Catalysed by aldehyde dehydrogenase (NAD+): KYT87_10625, KYT87_25720.
Acetate <=> Acetyl-CoA. ATP + Acetate + CoA <=> ADP + Acetyl-CoA + Orthophosphate (R00229, EC 6.2.1.13). Catalysed by acetate---CoA ligase (ADP-forming): KYT87_15870, KYT87_18540, KYT87_19370, KYT87_26110.
Acetaldehyde <=> Acetate. Acetaldehyde + NADP+ + H2O <=> Acetate + NADPH + H+ (R00711, EC 1.2.1.-). Catalysed by aldehyde dehydrogenase: KYT87_01630.
Glycolate <=> Glyoxylate. Glycolate + Oxygen <=> Glyoxylate + Hydrogen peroxide (R00475, EC 1.1.3.15). Catalysed by glycolate dehydrogenase FAD-linked subunit: KYT87_08170; glycolate dehydrogenase FAD-binding subunit: glcE (KYT87_08175); glycolate dehydrogenase iron-sulfur subunit: glcF (KYT87_08180).
Glycolate <=> Glyoxylate. Glycolate + Acceptor <=> Glyoxylate + Reduced acceptor (R00476, EC 1.1.99.14). Catalysed by glycolate dehydrogenase FAD-linked subunit: KYT87_08170; glycolate dehydrogenase FAD-binding subunit: glcE; glycolate dehydrogenase iron-sulfur subunit: glcF.
Succinate <=> Succinyl-CoA. Succinyl-CoA + Acetate <=> Acetyl-CoA + Succinate (R10343, EC 2.8.3.18). Catalysed by succinyl-CoA:acetate CoA-transferase: KYT87_20835.
Fumarate + Acetoacetate <=> 4-Fumarylacetoacetate. Acetoacetate + Fumarate <=> 4-Fumarylacetoacetate + H2O (R01364, EC 3.7.1.2). Catalysed by fumarylacetoacetase: fahA (KYT87_25180).
(S)-Malate <=> Glyoxylate. (S)-Malate + CoA <=> Acetyl-CoA + H2O + Glyoxylate (R00472, EC 2.3.3.9). Catalysed by malate synthase: KYT87_28955.
Pyruvate <=> Phosphoenolpyruvate. ATP + Pyruvate <=> ADP + Phosphoenolpyruvate (R00200, EC 2.7.1.40). Catalysed by pyruvate kinase: pyk (KYT87_03870).
Phosphoenolpyruvate <=> 3-Phosphonopyruvate (R00661, EC 5.4.2.9). Catalysed by phosphoenolpyruvate phosphomutase: KYT87_20700.
Phosphonoacetaldehyde <=> Acetaldehyde. Phosphonoacetaldehyde + H2O <=> Acetaldehyde + Orthophosphate (R00747, EC 3.11.1.1). Catalysed by phosphonoacetaldehyde hydrolase: KYT87_07755.
Pyruvate <=> Acetyl-CoA. Pyruvate + CoA + NAD+ <=> Acetyl-CoA + CO2 + NADH + H+ (R00209, EC 1.2.1.104). Catalysed by pyruvate dehydrogenase E1 component: mdeB (KYT87_06960), aceE (KYT87_10320), aceE (KYT87_11040); dihydrolipoyl dehydrogenase: lpdA (KYT87_07020), lpdA (KYT87_10690), lpdA (KYT87_11050), KYT87_13295, lpdA (KYT87_26810); pyruvate dehydrogenase E2 component (dihydrolipoyllysine-residue acetyltransferase): aceF (KYT87_11045), KYT87_26805.
Pyruvate + Succinate semialdehyde <=> 2,4-Dihydroxyhept-2-enedioate. Succinate semialdehyde + Pyruvate <=> 2,4-Dihydroxyhept-2-enedioate (R01647, EC 4.1.2.52). Catalysed by 4-hydroxy-2-oxoheptanedioate aldolase: KYT87_11965, hpaI (KYT87_17420).
Succinate semialdehyde <=> Succinate. Succinate semialdehyde + NAD+ + H2O <=> Succinate + NADH + H+ (R00713, EC 1.2.1.16). Catalysed by succinate-semialdehyde dehydrogenase / glutarate-semialdehyde dehydrogenase: KYT87_00420, KYT87_18810, KYT87_29245.
Succinate semialdehyde <=> Succinate. Succinate semialdehyde + NADP+ + H2O <=> Succinate + NADPH + H+ (R00714, EC 1.2.1.16, 1.2.1.79). Catalysed by succinate-semialdehyde dehydrogenase / glutarate-semialdehyde dehydrogenase: KYT87_00420, KYT87_18810, KYT87_29245.
(S)-3-Hydroxybutanoyl-CoA <=> Acetoacetyl-CoA. (S)-3-Hydroxybutanoyl-CoA + NADP+ <=> Acetoacetyl-CoA + NADPH + H+ (R01976, EC 1.1.1.157). Catalysed by 3-hydroxybutyryl-CoA dehydrogenase: KYT87_01940, KYT87_10585, KYT87_18130, KYT87_26850.
4-Methylcatechol <=> 3-Methyl-cis,cis-hexadienedioate. 4-Methylcatechol + Oxygen <=> 3-Methyl-cis,cis-hexadienedioate (R05299, EC 1.13.11.1). Catalysed by catechol 1,2-dioxygenase: catA.
3-Methyl-cis,cis-hexadienedioate <=> 3-Methylmuconolactone (R09229, EC 5.5.1.1). Catalysed by muconate cycloisomerase: KYT87_16040.
Oxaloacetate <=> Phosphoenolpyruvate. GTP + Oxaloacetate <=> GDP + Phosphoenolpyruvate + CO2 (R00431, EC 4.1.1.32). Catalysed by phosphoenolpyruvate carboxykinase (GTP): KYT87_10395.
Oxaloacetate <=> Phosphoenolpyruvate. ITP + Oxaloacetate <=> IDP + Phosphoenolpyruvate + CO2 (R00726, EC 4.1.1.32). Catalysed by phosphoenolpyruvate carboxykinase (GTP): KYT87_10395.
Adipyl-CoA <=> 5-Carboxy-2-pentenoyl-CoA. Adipyl-CoA + FAD <=> 5-Carboxy-2-pentenoyl-CoA + FADH2 (R06943, EC 1.3.99.-). Catalysed by acyl-CoA dehydrogenase: KYT87_01930, KYT87_10465, KYT87_26090.
L-Glutamate <=> L-Glutamine. 2 L-Glutamate + NADP+ <=> L-Glutamine + 2-Oxoglutarate + NADPH + H+ (R00114, EC 1.4.1.13). Catalysed by glutamate synthase (NADPH) large chain: KYT87_00985; glutamate synthase (NADPH) small chain: KYT87_00980.
L-Glutamate <=> 2-Oxoglutarate. L-Glutamate + NAD+ + H2O <=> 2-Oxoglutarate + Ammonia + NADH + H+ (R00243, EC 1.4.1.3). Catalysed by glutamate dehydrogenase (NAD(P)+): KYT87_11730.
2-Oxoglutarate <=> Succinyl-CoA. 2-Oxoglutarate + CoA + NAD+ <=> Succinyl-CoA + CO2 + NADH + H+ (R08549, EC 1.2.1.105). Catalysed by 2-oxoglutarate dehydrogenase E1 component: KYT87_07010; dihydrolipoyl dehydrogenase: lpdA, KYT87_13295; 2-oxoglutarate dehydrogenase E2 component (dihydrolipoamide succinyltransferase): odhB (KYT87_07015).
4-Aminobutanoate <=> Succinate semialdehyde. 4-Aminobutanoate + 2-Oxoglutarate <=> Succinate semialdehyde + L-Glutamate (R01648, EC 2.6.1.19). Catalysed by 4-aminobutyrate aminotransferase: KYT87_18805.
L-Glutamate <=> L-Glutamyl-tRNA(Glu). tRNA(Glu) + L-Glutamate + ATP <=> L-Glutamyl-tRNA(Glu) + Diphosphate + AMP (R05578, EC 6.1.1.17). Catalysed by glutamyl-tRNA synthetase: gltX (KYT87_02740).
L-Glutamyl-tRNA(Glu) <=> (S)-4-Amino-5-oxopentanoate. L-Glutamyl-tRNA(Glu) + NADPH + H+ <=> (S)-4-Amino-5-oxopentanoate + tRNA(Glu) + NADP+ (R04109, EC 1.2.1.70). Catalysed by glutamyl-tRNA reductase: hemA (KYT87_27005).
(S)-4-Amino-5-oxopentanoate <=> 5-Aminolevulinate. 5-Aminolevulinate <=> (S)-4-Amino-5-oxopentanoate (R02272, EC 5.4.3.8). Catalysed by glutamate-1-semialdehyde 2,1-aminomutase: hemL (KYT87_02490).
5-Aminolevulinate <=> Porphobilinogen. 2 5-Aminolevulinate <=> Porphobilinogen + 2 H2O (R00036, EC 4.2.1.24). Catalysed by porphobilinogen synthase: hemB (KYT87_29125).
Porphobilinogen <=> Hydroxymethylbilane. 4 Porphobilinogen + H2O <=> Hydroxymethylbilane + 4 Ammonia (R00084, EC 2.5.1.61). Catalysed by hydroxymethylbilane synthase: hemC (KYT87_08020).
Hydroxymethylbilane <=> Uroporphyrinogen III. Hydroxymethylbilane <=> Uroporphyrinogen III + H2O (R03165, EC 4.2.1.75). Catalysed by uroporphyrinogen-III synthase: KYT87_08025.
Uroporphyrinogen III <=> Precorrin 2. 2 S-Adenosyl-L-methionine + Uroporphyrinogen III <=> 2 S-Adenosyl-L-homocysteine + Precorrin 2 (R03194, EC 2.1.1.107). Catalysed by uroporphyrin-III C-methyltransferase / precorrin-2 dehydrogenase / sirohydrochlorin ferrochelatase: cysG (KYT87_22945); uroporphyrin-III C-methyltransferase: cobA (KYT87_16385); uroporphyrin-III C-methyltransferase: KYT87_08030.
Precorrin 2 <=> Sirohydrochlorin. Precorrin 2 + NAD+ <=> Sirohydrochlorin + NADH + H+ (R03947, EC 1.3.1.76). Catalysed by uroporphyrin-III C-methyltransferase / precorrin-2 dehydrogenase / sirohydrochlorin ferrochelatase: cysG.
Isocitrate <=> Glyoxylate. Isocitrate <=> Succinate + Glyoxylate (R00479, EC 4.1.3.1). Catalysed by isocitrate/methylisocitrate lyase: aceA.
3-Phospho-D-glycerate <=> 3-Phosphonooxypyruvate. 3-Phospho-D-glycerate + NAD+ <=> 3-Phosphonooxypyruvate + NADH + H+ (R01513, EC 1.1.1.95). Catalysed by D-3-phosphoglycerate dehydrogenase / 2-oxoglutarate reductase: serA (KYT87_02100), KYT87_15220, KYT87_24505.
D-Ribose 5-phosphate <=> 5-Phospho-alpha-D-ribose 1-diphosphate. ATP + D-Ribose 5-phosphate <=> AMP + 5-Phospho-alpha-D-ribose 1-diphosphate (R01049, EC 2.7.6.1). Catalysed by ribose-phosphate pyrophosphokinase: KYT87_23875, KYT87_25105.
D-Lysine <=> 6-Amino-2-oxohexanoate. D-Lysine + 2-Oxo acid <=> 6-Amino-2-oxohexanoate + D-Amino acid (R02851, EC 2.6.1.21). Catalysed by D-alanine transaminase: KYT87_28780.
L-Serine <=> O-Acetyl-L-serine. L-Serine + Acetyl-CoA <=> O-Acetyl-L-serine + CoA (R00586, EC 2.3.1.30). Catalysed by serine O-acetyltransferase: KYT87_18825.
L-Serine <=> 5,10-Methylenetetrahydromethanopterin. L-Serine + 5,6,7,8-Tetrahydromethanopterin <=> 5,10-Methylenetetrahydromethanopterin + Glycine + H2O (R09099, EC 2.1.2.1). Catalysed by glycine hydroxymethyltransferase: KYT87_02860, KYT87_05160.
2-Phospho-D-glycerate <=> 3-Phospho-D-glycerate (R01518, EC 5.4.2.11). Catalysed by 2,3-bisphosphoglycerate-dependent phosphoglycerate mutase: gpmA (KYT87_27800); 2,3-bisphosphoglycerate-dependent phosphoglycerate mutase: KYT87_22285.
alpha-D-Glucose 6-phosphate <=> beta-D-Fructose 6-phosphate (R02740, EC 5.3.1.9). Catalysed by glucose-6-phosphate isomerase: pgi.
cis-1,2-Dihydroxy-4-methylcyclohexa-3,5-diene-1-carboxylate <=> 4-Methylcatechol. cis-1,2-Dihydroxy-4-methylcyclohexa-3,5-diene-1-carboxylate + NADP+ <=> 4-Methylcatechol + CO2 + NADPH + H+ (R05293, EC 1.3.1.67). Catalysed by dihydroxycyclohexadiene carboxylate dehydrogenase: KYT87_16025.
Homogentisate <=> 4-Maleylacetoacetate. Homogentisate + Oxygen <=> 4-Maleylacetoacetate (R02519, EC 1.13.11.5). Catalysed by homogentisate 1,2-dioxygenase: hmgA (KYT87_25175).
4-Maleylacetoacetate <=> 4-Fumarylacetoacetate (R03181, EC 5.2.1.2). Catalysed by maleylacetoacetate isomerase: maiA (KYT87_07590), maiA (KYT87_26605).
2,5-Dihydroxybenzoate <=> Maleylpyruvate. 2,5-Dihydroxybenzoate + Oxygen <=> Maleylpyruvate (R02656, EC 1.13.11.4). Catalysed by gentisate 1,2-dioxygenase: KYT87_01965, gtdA (KYT87_26595).
3-Fumarylpyruvate <=> Fumarate + Pyruvate. 3-Fumarylpyruvate + H2O <=> Fumarate + Pyruvate (R01085, EC 3.7.1.20). Catalysed by fumarylpyruvate hydrolase: KYT87_08090, KYT87_26600.
4-Hydroxybenzoate <=> Phenol. 4-Hydroxybenzoate <=> Phenol + CO2 (R01238, EC 4.1.1.61). Catalysed by flavin prenyltransferase: KYT87_26985.
3,4-Dihydroxybenzoate <=> 3-Carboxy-cis,cis-muconate. 3,4-Dihydroxybenzoate + Oxygen <=> 3-Carboxy-cis,cis-muconate (R01631, EC 1.13.11.3). Catalysed by protocatechuate 3,4-dioxygenase, alpha subunit: pcaG (KYT87_19870), pcaG (KYT87_20565); protocatechuate 3,4-dioxygenase, beta subunit: pcaH (KYT87_19865), pcaH (KYT87_20570).
Formate <=> CO2. Formate + NAD+ <=> H+ + CO2 + NADH (R00519, EC 1.17.1.9). Catalysed by formate dehydrogenase major subunit: fdnG (KYT87_01565), fdhF (KYT87_23150); formate dehydrogenase iron-sulfur subunit: fdxH (KYT87_01570), KYT87_23145; formate dehydrogenase subunit delta: KYT87_23160; formate dehydrogenase subunit gamma: KYT87_01575, KYT87_23140.
4-Hydroxybenzoate <=> 3,4-Dihydroxybenzoate. 4-Hydroxybenzoate + Oxygen + NADPH + H+ <=> 3,4-Dihydroxybenzoate + NADP+ + H2O (R01298, EC 1.14.13.2). Catalysed by p-hydroxybenzoate 3-monooxygenase: KYT87_20585.
Benzoyl-CoA <=> 2,3-Epoxy-2,3-dihydrobenzoyl-CoA. Benzoyl-CoA + NADPH + H+ + Oxygen <=> 2,3-Epoxy-2,3-dihydrobenzoyl-CoA + NADP+ + H2O (R09555, EC 1.14.13.208). Catalysed by benzoyl-CoA 2,3-epoxidase subunit A: boxA (KYT87_22500); benzoyl-CoA 2,3-epoxidase subunit B: boxB (KYT87_22505).
4-Hydroxybenzoate <=> 4-Hydroxybenzoyl-CoA. 4-Hydroxybenzoyl-CoA + H2O <=> 4-Hydroxybenzoate + CoA (R01301, EC 3.1.2.23). Catalysed by 4-hydroxybenzoyl-CoA thioesterase: KYT87_02435.
Benzoate <=> Benzoyl-CoA. ATP + Benzoate + CoA <=> AMP + Diphosphate + Benzoyl-CoA (R01422, EC 6.2.1.25). Catalysed by benzoate-CoA ligase: KYT87_22525.
3-Hydroxybenzoate <=> 2,5-Dihydroxybenzoate. 3-Hydroxybenzoate + Oxygen + NADH + H+ <=> 2,5-Dihydroxybenzoate + NAD+ + H2O (R02589, EC 1.14.13.24). Catalysed by 3-hydroxybenzoate 6-monooxygenase: KYT87_26625.
Methylamine <=> Formaldehyde. Methylamine + H2O + 2 Amicyanin <=> Formaldehyde + Ammonia + 2 Reduced amicyanin + 2 H+ (R00606, EC 1.4.9.1). Catalysed by methylamine dehydrogenase light chain: KYT87_08880; methylamine dehydrogenase heavy chain: KYT87_08865.
Formaldehyde <=> Formate. Formaldehyde + NAD+ + H2O <=> Formate + NADH + H+ (R00604, EC 1.2.1.46). Catalysed by glutathione-independent formaldehyde dehydrogenase: fdhA (KYT87_05210).
S-(Hydroxymethyl)glutathione <=> S-Formylglutathione. S-(Hydroxymethyl)glutathione + NAD+ <=> S-Formylglutathione + NADH + H+ (R06983, EC 1.1.1.284). Catalysed by S-(hydroxymethyl)glutathione dehydrogenase / alcohol dehydrogenase: KYT87_01380.
S-Formylglutathione <=> Formate. S-Formylglutathione + H2O <=> Formate + Glutathione (R00527, EC 3.1.2.12). Catalysed by S-formylglutathione hydrolase: fghA (KYT87_00995).
3-Hydroxybenzaldehyde <=> 3-Hydroxybenzoate. 3-Hydroxybenzaldehyde + NAD+ + H2O <=> 3-Hydroxybenzoate + NADH + H+ (R07667, EC 1.2.1.28). Catalysed by benzaldehyde dehydrogenase (NAD): KYT87_20590.
4-Hydroxybenzaldehyde <=> 4-Hydroxybenzoate. 4-Hydroxybenzaldehyde + NAD+ + H2O <=> 4-Hydroxybenzoate + NADH + H+ (R01293, EC 1.2.1.28). Catalysed by benzaldehyde dehydrogenase (NAD): KYT87_20590.
D-Gluconic acid <=> 2-Keto-D-gluconic acid. D-Gluconic acid + FAD <=> 2-Keto-D-gluconic acid + FADH2 (R01741, EC 1.1.99.3). Catalysed by gluconate 2-dehydrogenase alpha chain: KYT87_12315, KYT87_14120; gluconate 2-dehydrogenase gamma chain: KYT87_12310, KYT87_14125.
L-Aspartate 4-semialdehyde <=> (2S,4S)-4-Hydroxy-2,3,4,5-tetrahydrodipicolinate. L-Aspartate 4-semialdehyde + Pyruvate <=> (2S,4S)-4-Hydroxy-2,3,4,5-tetrahydrodipicolinate + H2O (R10147, EC 4.3.3.7). Catalysed by 4-hydroxy-tetrahydrodipicolinate synthase: KYT87_05480, dapA (KYT87_19435), KYT87_22455, dapA (KYT87_26545), dapA (KYT87_28915).
Ectoine <=> 5-Hydroxyectoine. Ectoine + 2-Oxoglutarate + Oxygen <=> 5-Hydroxyectoine + Succinate + CO2 (R08050, EC 1.14.11.55). Catalysed by ectoine hydroxylase: thpD (KYT87_08970).
2-Oxohept-3-enedioate <=> 2,4-Dihydroxyhept-2-enedioate. 2-Oxohept-3-enedioate + H2O <=> 2,4-Dihydroxyhept-2-enedioate (R04132, EC 4.2.1.-). Catalysed by 2-oxo-hept-3-ene-1,7-dioate hydratase: hpaH (KYT87_11970), hpaH (KYT87_14425), hpaH (KYT87_17415).
Pimeloyl-CoA <=> 6-Carboxyhex-2-enoyl-CoA. Pimeloyl-CoA + NAD+ <=> 6-Carboxyhex-2-enoyl-CoA + NADH + H+ (R05311, EC 1.3.1.62). Catalysed by pimeloyl-CoA dehydrogenase large subunit: KYT87_04000; pimeloyl-CoA dehydrogenase small subunit: KYT87_12420.
3-Hydroxypimeloyl-CoA <=> 3-Oxopimeloyl-CoA. 3-Hydroxypimeloyl-CoA + NAD+ <=> 3-Oxopimeloyl-CoA + NADH + H+ (R05305, EC 1.1.1.35). Catalysed by 3-hydroxyacyl-CoA dehydrogenase / enoyl-CoA hydratase / 3-hydroxybutyryl-CoA epimerase: KYT87_18950; 3-hydroxyacyl-CoA dehydrogenase: KYT87_12435, KYT87_16535, KYT87_18960, KYT87_20125.
3-Oxopimeloyl-CoA <=> Glutaryl-CoA. 3-Oxopimeloyl-CoA + CoA <=> Glutaryl-CoA + Acetyl-CoA (R05586, EC 2.3.1.16). Catalysed by acetyl-CoA acyltransferase: KYT87_12430, KYT87_16685, KYT87_18965, KYT87_27270.
Xanthine <=> Urate. Xanthine + NAD+ + H2O <=> Urate + NADH + H+ (R02103, EC 1.17.1.4). Catalysed by xanthine dehydrogenase YagR molybdenum-binding subunit: KYT87_19765; xanthine dehydrogenase YagS FAD-binding subunit: KYT87_19770; xanthine dehydrogenase YagT iron-sulfur-binding subunit: paoA (KYT87_19775).
5-Hydroxyisourate <=> 5-Hydroxy-2-oxo-4-ureido-2,5-dihydro-1H-imidazole-5-carboxylate. 5-Hydroxyisourate + H2O <=> 5-Hydroxy-2-oxo-4-ureido-2,5-dihydro-1H-imidazole-5-carboxylate (R06601, EC 3.5.2.17). Catalysed by 5-hydroxyisourate hydrolase: uraH (KYT87_06990).
(S)-Allantoin <=> Allantoate. (S)-Allantoin + H2O <=> Allantoate (R02425, EC 3.5.2.5). Catalysed by allantoinase: KYT87_11885; allantoinase: puuE (KYT87_06985).
Ammonia <=> L-Glutamine. ATP + L-Glutamate + Ammonia <=> ADP + Orthophosphate + L-Glutamine (R00253, EC 6.3.1.2). Catalysed by glutamine synthetase: KYT87_29475.
Urate <=> 5-Hydroxyisourate. Urate + NADH + H+ + Oxygen <=> 5-Hydroxyisourate + NAD+ + H2O (R09514, EC 1.14.13.113). Catalysed by FAD-dependent urate hydroxylase: KYT87_12075.
Acrylic acid <=> Propenoyl-CoA. Acetyl-CoA + Acrylic acid <=> Acetate + Propenoyl-CoA (R05509, EC 2.8.3.12). Catalysed by glutaconate CoA-transferase, subunit B: KYT87_19055.
Acrylic acid <=> Acrylamide. Acrylic acid + Ammonia <=> Acrylamide + H2O (R05551, EC 3.5.1.4). Catalysed by amidase: KYT87_00780, KYT87_08605, KYT87_12350, KYT87_20760, KYT87_24445, KYT87_24530.
Anthranilate <=> Anthraniloyl-CoA. ATP + Anthranilate + CoA <=> AMP + Diphosphate + Anthraniloyl-CoA (R00982, EC 6.2.1.32). Catalysed by 2-aminobenzoate-CoA ligase: KYT87_02430.
Anthraniloyl-CoA <=> 2-Amino-5-oxocyclohex-1-enecarbonyl-CoA. Anthraniloyl-CoA + Oxygen + 2 NADH + 2 H+ <=> 2-Amino-5-oxocyclohex-1-enecarbonyl-CoA + H2O + 2 NAD+ (R03998, EC 1.14.13.40). Catalysed by anthraniloyl-CoA monooxygenase: KYT87_02410.
Anthraniloyl-CoA <=> 2-Amino-5-oxocyclohex-1-enecarbonyl-CoA. Anthraniloyl-CoA + Oxygen + 2 NADPH + 2 H+ <=> 2-Amino-5-oxocyclohex-1-enecarbonyl-CoA + H2O + 2 NADP+ (R03999, EC 1.14.13.40). Catalysed by anthraniloyl-CoA monooxygenase: KYT87_02410.
Thiosulfate <=> Sulfite. Thiosulfate + Cyanide ion <=> Sulfite + Thiocyanate (R01931, EC 2.8.1.1). Catalysed by thiosulfate/3-mercaptopyruvate sulfurtransferase: KYT87_07730.
Thiosulfate <=> Tetrathionate. Tetrathionate + 2 e- <=> 2 Thiosulfate (R10150). Catalysed by tetrathionate reductase subunit A: ttrA (KYT87_10505); tetrathionate reductase subunit B: KYT87_10495; tetrathionate reductase subunit C: nrfD (KYT87_10500).
Parapyruvate <=> Pyruvate. Parapyruvate <=> 2 Pyruvate (R00008, EC 4.1.3.17). Catalysed by 4-hydroxy-4-methyl-2-oxoglutarate aldolase: KYT87_24500.
D-Glucose 1-phosphate <=> UDP-glucose. UTP + D-Glucose 1-phosphate <=> Diphosphate + UDP-glucose (R00289, EC 2.7.7.9). Catalysed by UTP--glucose-1-phosphate uridylyltransferase: galU (KYT87_04510), galU (KYT87_20465).
UDP-glucose <=> UDP-glucuronate. UDP-glucose + H2O + 2 NAD+ <=> UDP-glucuronate + 2 NADH + 2 H+ (R00286, EC 1.1.1.22). Catalysed by UDPglucose 6-dehydrogenase: KYT87_01110.
